A KEGG organism pathway
Organism: Helicobacter pylori 52 (Prokaryotes > Bacteria > Campylobacterota > Helicobacter)
Genes are placed on KEGG's reference pathway by orthology. The organism may not use every step.

Reactions
  UDP-alpha-D-galactose <=> UDP-glucose. UDP-glucose <=> UDP-alpha-D-galactose (R00291, EC 5.1.3.2). Catalysed by UDP-glucose 4-epimerase: HPKB_1023.
  alpha-D-Glucose <=> alpha-D-Glucose 6-phosphate. ATP + alpha-D-Glucose <=> ADP + alpha-D-Glucose 6-phosphate (R01786, EC 2.7.1.2). Catalysed by glucokinase: glk (HPKB_1033).
  D-Glucose 1-phosphate <=> UDP-glucose. UTP + D-Glucose 1-phosphate <=> Diphosphate + UDP-glucose (R00289, EC 2.7.7.9). Catalysed by UTP--glucose-1-phosphate uridylyltransferase: HPKB_0698.
  D-Glucose 1-phosphate <=> alpha-D-Glucose 6-phosphate (R00959, EC 5.4.2.2). Catalysed by phosphomannomutase / phosphoglucomutase: HPKB_1211.

The pathway described above: Galactose metabolism - Helicobacter pylori 52
KEGG pathway hpz00052
Class: Metabolism > Carbohydrate metabolism
